dTDP-L-daunosamine biosynthesis in an organism or community that the file does not name
Subsystem of output (mishakula-group/BioEMMA_article), a genome-scale metabolic model of an organism or community that the file does not name. It holds 3 reactions and 5 genes.

- Glucose-1-phosphate + TTP <=> PPi + dTDPglucose in the cytosol. dTTP:alpha-D-glucose-1-phosphate thymidylyltransferase (EC 2.7.7.24), encoded by GJPNBCKF_03069 or GJPNBCKF_03315.
- dTDPglucose => H2O + dTDP-4-oxo-6-deoxy-D-glucose in the cytosol. dTDPglucose 4,6-hydro-lyase (EC 4.2.1.46), encoded by GJPNBCKF_03068 or GJPNBCKF_03313.
- dTDP-4-oxo-6-deoxy-D-glucose <=> dTDP-4-oxo-L-rhamnose in the cytosol. dTDP-4-dehydro-6-deoxy-D-glucose 3,5-epimerase (EC 5.1.3.13), encoded by GJPNBCKF_03316.

Genes: GJPNBCKF_03069, GJPNBCKF_03315, GJPNBCKF_03068, GJPNBCKF_03313, GJPNBCKF_03316